One subsystem of AGORA2 Erysipelotrichaceae bacterium 2 2 44A, a genome-scale metabolic model of Erysipelotrichaceae bacterium 2 2 44A, version 2.01: 14 reactions and 1 gene.

1. Chorismate pyruvate lyase, EC 4.1.3.40
   chorismate -> 4-hydroxybenzoate + Pyruvate  (cytosol)
   MetaNetX MNXR1161

2. Hydroxybenzoate octaprenyltransferase, EC 2.5.1.39
   4-hydroxybenzoate + all-trans-Octaprenyl diphosphate -> 3-Octaprenyl-4-hydroxybenzoate + Diphosphate  (cytosol)
   MetaNetX MNXR55621

3. Octaprenyl-hydroxybenzoate decarboxylase, EC 4.1.1.-
   3-Octaprenyl-4-hydroxybenzoate + H+ -> 2-Octaprenylphenol + CO2  (cytosol)
   MetaNetX MNXR3978

4. 2-Octaprenylphenol hydroxylase (anaerobic)
   2-Octaprenylphenol + 2 ATP + 3 H2O + NAD+ -> 2-Octaprenyl-6-hydroxyphenol + 2 ADP + 3 H+ + NADH + 2 phosphate  (cytosol)
   MetaNetX MNXR3981

5. 2-octaprenyl-6-hydroxyphenol methylase, EC 2.1.1.222, 2.1.1.64
   2-Octaprenyl-6-hydroxyphenol + S-Adenosyl-L-methionine -> 2-Octaprenyl-6-methoxyphenol + S-Adenosyl-L-homocysteine + H+  (cytosol)
   MetaNetX MNXR3953

6. 2-octaprenyl-6-methoxyphenol hydroxylase (anaerobic), EC 1.14.13.-
   2-Octaprenyl-6-methoxyphenol + 2 ATP + 3 H2O + NAD+ -> 2-Octaprenyl-6-methoxy-1,4-benzoquinol + 2 ADP + 3 H+ + NADH + 2 phosphate  (cytosol)

7. 2-Octaprenyl-6-methoxy-benzoquinol methylase, EC 2.1.1.201
   2-Octaprenyl-6-methoxy-1,4-benzoquinol + S-Adenosyl-L-methionine -> 2-Octaprenyl-3-methyl-6-methoxy- 1,4-benzoquinol + S-Adenosyl-L-homocysteine + H+  (cytosol)
   MetaNetX MNXR69584

8. 2-Octaprenyl-3-methyl-6-methoxy-1,4-benzoquinol hydroxylase (anaerobic), EC 1.14.13.-
   2-Octaprenyl-3-methyl-6-methoxy- 1,4-benzoquinol + 2 ATP + 3 H2O + NAD+ -> 2-Octaprenyl-3-methyl-5-hydroxy-6-methoxy-1,4-benzoquinol + 2 ADP + 3 H+ + NADH + 2 phosphate  (cytosol)
   MetaNetX MNXR69587

9. 3-Dimethylubiquinonol 3-methyltransferase, EC 2.1.1.64
   2-Octaprenyl-3-methyl-5-hydroxy-6-methoxy-1,4-benzoquinol + S-Adenosyl-L-methionine -> S-Adenosyl-L-homocysteine + H+ + Ubiquinol-8  (cytosol)
   MetaNetX MNXR1632

10. S-adenosylmethione:2-demthylmenaquinone methyltransferase (menaquinone 7), reversed, EC 2.1.1.163
   S-Adenosyl-L-homocysteine + H+ + Menaquinone 7 -> 2-Demethylmenaquinone 7 + S-Adenosyl-L-methionine  (cytosol)
   MetaNetX MNXR81103

11. 1,4-dihydroxy-2-naphthoate polyprenyltransferase, EC 2.5.1.74
   2-Demethylmenaquinone 7 + CO2 + NADH + Diphosphate -> 1,4-Dihydroxy-2-naphthoate + all-trans-Heptaprenyl diphosphate + NAD+  (cytosol)
   MetaNetX MNXR79883

12. 1,4-dihydroxy-2-naphthoate octaprenyltransferase, EC 2.5.1.74
   1,4-Dihydroxy-2-naphthoate + H+ + all-trans-Octaprenyl diphosphate -> 2-Demethylmenaquinol 8 + CO2 + Diphosphate  (cytosol)
   MetaNetX MNXR55224

13. S-adenosylmethione:2-demthylmenaquinone methyltransferase (menaquinone 8)
   2-Demethylmenaquinone 8 + S-Adenosyl-L-methionine -> S-Adenosyl-L-homocysteine + H+ + Menaquinone 8  (cytosol)
   Genes: HMPREF9022_RS14255

14. 2-heptaprenyl-1,4-naphthoquinone methyltransferase (EC 2.1.1.163), EC 2.1.1.-
   S-Adenosyl-L-methionine + Demethylphylloquinone <-> S-Adenosyl-L-homocysteine + H+ + phylloquinone  (cytosol)
   Genes: HMPREF9022_RS14255
   MetaNetX MNXR74897

Subsystem: Ubiquinone and other terpenoid-quinone biosynthesis